Arginine and proline metabolism in Stenotrophomonas maltophilia ISMMS3
Subsystem of AGORA2 Stenotrophomonas maltophilia ISMMS3, a genome-scale metabolic model of Stenotrophomonas maltophilia ISMMS3, version 2.01. It holds 23 reactions and 20 genes.

1. 5-deoxyadenosine nuclosidase
   5-Deoxyadenosine + H2O -> 5-deoxyribose + Adenine  (cytosol)

2. acetylglutamate kinase, EC 2.7.2.8
   N-acetyl-L-glutamate(2-) + ATP -> N-acetyl-L-gamma-glutamyl phosphate(3-) + ADP  (cytosol)
   Genes: Stenotrophomonas_maltophilia_ISMMS3__.RAST.CDS.3036
   MetaNetX MNXR382

3. N-acetylornithine carbamoyltransferase, EC 2.1.3.9
   N(2)-acetyl-L-ornithine + Carbamoyl phosphate -> N-Acetyl-L-citrulline + phosphate  (cytosol)
   Genes: Stenotrophomonas_maltophilia_ISMMS3__.RAST.CDS.3039
   MetaNetX MNXR8742

4. acetylornithine transaminase, EC 2.6.1.11
   N(2)-acetyl-L-ornithine + 2-Oxoglutarate <-> 2-acetamido-5-oxopentanoate + L-glutamate  (cytosol)
   Genes: Stenotrophomonas_maltophilia_ISMMS3__.RAST.CDS.3624 or Stenotrophomonas_maltophilia_ISMMS3__.RAST.CDS.1827
   MetaNetX MNXR30610

5. glutamate 5-kinase, EC 2.7.2.11
   ATP + L-glutamate -> ADP + L-Glutamate 5-phosphate  (cytosol)
   Genes: Stenotrophomonas_maltophilia_ISMMS3__.RAST.CDS.3031
   MetaNetX MNXR32778

6. Glutamate-5-semialdehyde dehydrogenase, reversible, EC 1.2.1.41
   L-Glutamate 5-phosphate + H+ + NADPH <-> L-Glutamate 5-semialdehyde + NADP+ + phosphate  (cytosol)
   Genes: Stenotrophomonas_maltophilia_ISMMS3__.RAST.CDS.3030
   MetaNetX MNXR2454

7. Adenosylmethionine Decarboxylase, EC 4.1.1.50
   S-Adenosyl-L-methionine + H+ -> S-Adenosylmethioninamine + CO2  (cytosol)
   Genes: Stenotrophomonas_maltophilia_ISMMS3__.RAST.CDS.4067
   Rhea 15984; KEGG R00178; MetaNetX MNXR95455

8. amidase, EC 3.5.1.4
   4-Guanidinobutanamide + H2O -> 4-Guanidinobutanoate + Ammonium  (cytosol)
   Genes: Stenotrophomonas_maltophilia_ISMMS3__.RAST.CDS.3000 or Stenotrophomonas_maltophilia_ISMMS3__.RAST.CDS.1856
   MetaNetX MNXR81677

9. amidase, EC 3.5.1.4
   H2O + 2-Phenylacetamide -> Ammonium + phenylacetate  (cytosol)
   Genes: Stenotrophomonas_maltophilia_ISMMS3__.RAST.CDS.3000 or Stenotrophomonas_maltophilia_ISMMS3__.RAST.CDS.1856
   MetaNetX MNXR81678

10. amidase, EC 3.5.1.4
   Acetamide + H2O -> Acetate + Ammonium  (cytosol)
   Genes: Stenotrophomonas_maltophilia_ISMMS3__.RAST.CDS.3000 or Stenotrophomonas_maltophilia_ISMMS3__.RAST.CDS.1856
   MetaNetX MNXR81680

11. amidase, EC 3.5.1.4
   Acrylamide + H2O -> acrylate + Ammonium  (cytosol)
   Genes: Stenotrophomonas_maltophilia_ISMMS3__.RAST.CDS.1856 or Stenotrophomonas_maltophilia_ISMMS3__.RAST.CDS.3000
   MetaNetX MNXR81681

12. arginine decarboxylase, EC 4.1.1.19
   L-arginine + H+ -> agmatinium(2+) + CO2  (cytosol)
   Genes: Stenotrophomonas_maltophilia_ISMMS3__.RAST.CDS.4122
   MetaNetX MNXR778

13. Agmantine deiminase, EC 3.5.3.12
   agmatinium(2+) + H2O -> N-Carbamoylputrescine + Ammonium  (cytosol)
   Genes: Stenotrophomonas_maltophilia_ISMMS3__.RAST.CDS.2858 or Stenotrophomonas_maltophilia_ISMMS3__.RAST.CDS.1857
   MetaNetX MNXR81576

14. L-Erythro-4-Hydroxyglutamate:2-Oxoglutarate Aminotransferase, EC 2.6.1.1
   2-Oxoglutarate + erythro-4-hydroxy-L-glutamate(1-) -> 4-hydroxy-2-oxoglutarate(2-) + L-glutamate  (cytosol)
   Genes: Stenotrophomonas_maltophilia_ISMMS3__.RAST.CDS.2077
   MetaNetX MNXR33771

15. 2-dehydro-3-deoxy-phosphogluconate aldolase, EC 4.1.2.14
   4-hydroxy-2-oxoglutarate(2-) <-> glyoxylate + Pyruvate  (cytosol)
   Genes: (Stenotrophomonas_maltophilia_ISMMS3__.RAST.CDS.1675 or Stenotrophomonas_maltophilia_ISMMS3__.RAST.CDS.58) and (Stenotrophomonas_maltophilia_ISMMS3__.RAST.CDS.58 or Stenotrophomonas_maltophilia_ISMMS3__.RAST.CDS.1675)
   MetaNetX MNXR1487

16. gamma-glutamyl-gamma aminobutyric acid dehydrogenase, EC 1.2.1.-
   gamma-glutamyl-gamma-butyraldehyde + H2O + NADP+ <-> gamma-glutamyl-gamma aminobutyric acid + 2 H+ + NADPH  (cytosol)
   Genes: Stenotrophomonas_maltophilia_ISMMS3__.RAST.CDS.1473
   MetaNetX MNXR2598

17. Gamma-glutamyl-gamma aminobutyric acid dehydrogenase, NAD, EC 1.2.1.-
   gamma-glutamyl-gamma-butyraldehyde + H2O + NAD+ <-> gamma-glutamyl-gamma aminobutyric acid + 2 H+ + NADH  (cytosol)
   Genes: Stenotrophomonas_maltophilia_ISMMS3__.RAST.CDS.1473
   MetaNetX MNXR85589

18. 5-Methylthioribose-1-Phosphate Isomerase, EC 5.3.1.23
   5-Methylthio-5-deoxy-D-ribose 1-phosphate <-> 5-Methylthio-5-deoxy-D-ribulose 1-phosphate  (cytosol)
   Genes: Stenotrophomonas_maltophilia_ISMMS3__.RAST.CDS.2878
   Rhea 19992; KEGG R04420; MetaNetX MNXR101759

19. 5-Methylthio-5-Deoxy-D-Ribulose 1-Phosphate Dehydratase, EC 4.2.1.109
   5-Methylthio-5-deoxy-D-ribulose 1-phosphate -> 2,3-diketo-5-methylthio-1-phosphopentane + H2O  (cytosol)
   Genes: Stenotrophomonas_maltophilia_ISMMS3__.RAST.CDS.2004
   Rhea 15552; KEGG R07392; MetaNetX MNXR101445

20. L-ProlineNADP+ 5-oxidoreductase, EC 1.5.1.2
   NADP+ + L-proline <-> 1-Pyrroline-5-carboxylate + 2 H+ + NADPH  (cytosol)
   Genes: Stenotrophomonas_maltophilia_ISMMS3__.RAST.CDS.1069
   MetaNetX MNXR7299

21. L-ProlineNAD+ 5-Oxidoreductase, EC 1.5.1.2, 1.5.99.8
   NAD+ + L-proline -> 1-Pyrroline-5-carboxylate + 2 H+ + NADH  (cytosol)
   Genes: Stenotrophomonas_maltophilia_ISMMS3__.RAST.CDS.1069
   Rhea 14108; KEGG R01248; MetaNetX MNXR102303

22. Proline Dehydrogenase, EC 1.5.-.-, 1.5.99.8
   FAD + L-proline -> 1-Pyrroline-5-carboxylate + FADH2 + H+  (cytosol)
   Genes: Stenotrophomonas_maltophilia_ISMMS3__.RAST.CDS.350
   KEGG R10507; MetaNetX MNXR103187

23. Proline dehydrogenase (trans-4-Hydroxy-L-proline), EC 1.5.99.8
   trans-4-hydroxy-L-proline + FAD <-> L-1-Pyrroline-3-hydroxy-5-carboxylate + FADH2 + H+  (cytosol)
   Genes: Stenotrophomonas_maltophilia_ISMMS3__.RAST.CDS.350
   MetaNetX MNXR85051